Cylindrospermopsis_raciborskii_CS-505_net_KBase_model (jackmeersman/ComputationalBiologyResearch): Methane metabolism
Organism: Cylindrospermopsis raciborskii
3 reactions and 4 genes.
The model file names no subsystems; reactions are grouped by the subsystem or pathway that their identifiers have in BiGG, VMH, KEGG or MetaCyc, so a group may be only a fragment of its pathway.

1. ATP:D-fructose-6-phosphate 1-phosphotransferase, EC 2.7.1.11
   ATP + D-fructose-6-phosphate <-> ADP + H+ + D-fructose-1,6-bisphosphate  (cytosol_0)
   Genes: kb|g.2127.peg.551

2. D-Fructose-1,6-bisphosphate 1-phosphohydrolase, EC 3.1.3.11
   H2O + D-fructose-1,6-bisphosphate -> Phosphate + D-fructose-6-phosphate  (cytosol_0)
   Genes: ((kb|g.2127.peg.3724)) or ((kb|g.2127.peg.587))

3. D fructose 1 6 bisphosphate D glyceraldehyde 3 phosphate lyase glycerone phosphate forming, EC 4.1.2.13
   D-fructose-1,6-bisphosphate <-> Glycerone-phosphate + Glyceraldehyde3-phosphate  (cytosol_0)
   Genes: kb|g.2127.peg.638